Transport, Outer Membrane Porin in Selenomonas sputigena ATCC 35185
Subsystem of EMBL GEMs Selenomonas sputigena ATCC 35185, a genome-scale metabolic model of Selenomonas sputigena ATCC 35185. It holds 60 reactions and 1 gene.
The model file names no subsystems; reactions are grouped by the subsystem or pathway that their identifiers have in BiGG, VMH, KEGG or MetaCyc, so a group may be only a fragment of its pathway.

- L-alanine-D-glutamate-meso-2,6-diaminoheptanedioate [extracellular space] <=> L-alanine-D-glutamate-meso-2,6-diaminoheptanedioate [periplasm]. LalaDgluMdap (tripeptide) transport via diffusion (extracellular to periplasm), no gene assigned.
- Acetate [extracellular space] <=> Acetate [periplasm]. Acetate transport via diffusion (extracellular to periplasm), encoded by WP_006191421.1.
- Adenine [extracellular space] <=> Adenine [periplasm]. Adenine transport via diffusion (extracellular to periplasm), no gene assigned.
- Agmatine [extracellular space] <=> Agmatine [periplasm]. Agmatine transport via diffusion (extracellular to periplasm), no gene assigned.
- N-Acetyl-D-glucosamine(anhydrous)N-Acetylmuramic acid [extracellular space] <=> N-Acetyl-D-glucosamine(anhydrous)N-Acetylmuramic acid [periplasm]. GlcNAc-anhMurNAc transport via diffusion (extracellular to periplasm), no gene assigned.
- L-Asparagine [extracellular space] <=> L-Asparagine [periplasm]. L-asparagine transport via diffusion (extracellular to periplasm), no gene assigned.
- Arsenite [extracellular space] <=> Arsenite [periplasm]. Arsenite transport via diffusion (extracellular to periplasm), no gene assigned.
- Butyrate (n-C4:0) [extracellular space] <=> Butyrate (n-C4:0) [periplasm]. Butyrate transport via diffusion (extracellular to periplasm), encoded by WP_006191421.1.
- Calcium [extracellular space] <=> Calcium [periplasm]. Calcium (Ca+2) transport via diffusion (extracellular to periplasm) (EC 3.6.3.8), encoded by WP_006191421.1.
- Cadmium [extracellular space] <=> Cadmium [periplasm]. Cadmium (Cd+2) transport via diffusion (extracellular to periplasm), encoded by WP_006191421.1.
- Chloride [extracellular space] <=> Chloride [periplasm]. Chloride (Cl-1) transport via diffusion (extracellular to periplasm), encoded by WP_006191421.1.
- CO2 [extracellular space] <=> CO2 [periplasm]. CO2 transport via diffusion (extracellular to periplasm), encoded by WP_006191421.1.
- Co2+ [extracellular space] <=> Co2+ [periplasm]. Cobalt (Co+2) transport via diffusion (extracellular to periplasm), encoded by WP_006191421.1.
- Cu2+ [extracellular space] <=> Cu2+ [periplasm]. Copper (Cu+2) transport via diffusion (extracellular to periplasm), encoded by WP_006191421.1.
- L-Cysteine [extracellular space] <=> L-Cysteine [periplasm]. L-cysteine transport via diffusion (extracellular to periplasm), no gene assigned.
- D Arabinose [extracellular space] <=> D Arabinose [periplasm]. D-arabinose transport via diffusion (extracellular to periplasm), no gene assigned.
- Ethanol [extracellular space] <=> Ethanol [periplasm]. Ethanol transport via diffusion (extracellular to periplasm), encoded by WP_006191421.1.
- Fe2+ [extracellular space] <=> Fe2+ [periplasm]. Iron (II) transport via diffusion (extracellular to periplasm), encoded by WP_006191421.1.
- Sn-Glycero-3-phosphoethanolamine [extracellular space] <=> Sn-Glycero-3-phosphoethanolamine [periplasm]. Glycero-3-phosphoethanolamine transport via diffusion (extracellular to periplasm), no gene assigned.
- D-Gluconate [extracellular space] <=> D-Gluconate [periplasm]. D-gluconate transport via diffusion (extracellular to periplasm), no gene assigned.
- D-Glucuronate [extracellular space] <=> D-Glucuronate [periplasm]. D-glucuronat transport via diffusion (extracellular to periplasm), encoded by WP_006191421.1.
- L-Glutamine [extracellular space] <=> L-Glutamine [periplasm]. L-glutamine transport via diffusion (extracellular to periplasm), no gene assigned.
- Glycerol [extracellular space] <=> Glycerol [periplasm]. Glycerol transport via diffusion (extracellular to periplasm), encoded by WP_006191421.1.
- H2O [extracellular space] <=> H2O [periplasm]. H2O transport via diffusion (extracellular to periplasm), encoded by WP_006191421.1 (can also be spontaneous).
- Hydrogen sulfide [extracellular space] <=> Hydrogen sulfide [periplasm]. H2s transport via diffusion (extracellular to periplasm), no gene assigned.
- H2 [extracellular space] <=> H2 [periplasm]. Hydrogen transport via diffusion (extracellular to periplasm), encoded by WP_006191421.1.
- H+ [extracellular space] <=> H+ [periplasm]. Proton transport via diffusion (extracellular to periplasm), encoded by WP_006191421.1.
- Hypoxanthine [extracellular space] <=> Hypoxanthine [periplasm]. Hypoxanthine transport via diffusion (extracellular to periplasm), encoded by WP_006191421.1.
- L-Isoleucine [extracellular space] <=> L-Isoleucine [periplasm]. L-isoleucine transport via diffusion (extracellular to periplasm), encoded by WP_006191421.1.
- Potassium [extracellular space] <=> Potassium [periplasm]. Potassium transport via diffusion (extracellular to periplasm), encoded by WP_006191421.1.
- L-Leucine [extracellular space] <=> L-Leucine [periplasm]. L-leucine transport via diffusion (extracellular to periplasm), encoded by WP_006191421.1.
- L-Lysine [extracellular space] <=> L-Lysine [periplasm]. L-lysine transport via diffusion (extracellular to periplasm), encoded by WP_006191421.1.
- Melibiose [extracellular space] <=> Melibiose [periplasm]. Melibiose transport via diffusion (extracellular to periplasm), no gene assigned.
- Methanol [extracellular space] <=> Methanol [periplasm]. Methanol transport via diffusion (extracellular to periplasm), encoded by WP_006191421.1.
- Magnesium [extracellular space] <=> Magnesium [periplasm]. Magnesium (Mg+2) transport via diffusion (extracellular to periplasm), encoded by WP_006191421.1.
- Mn2+ [extracellular space] <=> Mn2+ [periplasm]. Manganese (Mn+2) transport via diffusion (extracellular to periplasm), encoded by WP_006191421.1.
- Methanesulfonate [extracellular space] <=> Methanesulfonate [periplasm]. Methanesulfonate transport via diffusion (extracellular to periplasm), encoded by WP_006191421.1.
- Sodium [extracellular space] <=> Sodium [periplasm]. Sodium transport via diffusion (extracellular to periplasm), encoded by WP_006191421.1.
- Ammonium [extracellular space] <=> Ammonium [periplasm]. Ammonia transport via diffusion (extracellular to periplasm), encoded by WP_006191421.1 (can also be spontaneous).
- Nickel [extracellular space] <=> Nickel [periplasm]. Nickel transport via diffusion (extracellular to periplasm), encoded by WP_006191421.1.
- Nitrite [extracellular space] <=> Nitrite [periplasm]. Nitrite transport via diffusion (extracellular to periplasm), encoded by WP_006191421.1.
- Nitrate [extracellular space] <=> Nitrate [periplasm]. Nitrate transport via diffusion (extracellular to periplasm), encoded by WP_006191421.1.
- L-Phenylalanine [extracellular space] <=> L-Phenylalanine [periplasm]. L-phenylalanine transport via diffusion (extracellular to periplasm), no gene assigned.
- Phosphate [extracellular space] <=> Phosphate [periplasm]. Phosphate transport via diffusion (extracellular to periplasm), encoded by WP_006191421.1.
- (R)-Pantothenate [extracellular space] <=> (R)-Pantothenate [periplasm]. Pantothenate transport via diffusion (extracellular to periplasm), no gene assigned.
- Propionate (n-C3:0) [extracellular space] <=> Propionate (n-C3:0) [periplasm]. Propionate transport via diffusion, encoded by WP_006191421.1.
- Pyridoxamine [extracellular space] <=> Pyridoxamine [periplasm]. Pyridoxamine transport via diffusion (extracellular), no gene assigned.
- Pyruvate [extracellular space] <=> Pyruvate [periplasm]. Pyruvate transport via diffusion (extracellular to periplasm), encoded by WP_006191421.1.
- L-Serine [extracellular space] <=> L-Serine [periplasm]. L-serine transport via diffusion (extracellular to periplasm), no gene assigned.
- Sulfite [extracellular space] <=> Sulfite [periplasm]. Sulfite transport via diffusion (extracellular to periplasm), encoded by WP_006191421.1.
- Sulfate [extracellular space] <=> Sulfate [periplasm]. Sulfate transport via diffusion (extracellular to periplasm), encoded by WP_006191421.1.
- Succinate [extracellular space] <=> Succinate [periplasm]. Succinate transport via diffusion (extracellular to periplasm), no gene assigned.
- Sucrose [extracellular space] <=> Sucrose [periplasm]. Sucrose transport transport via diffusion (extracellular to periplasm), no gene assigned.
- L-Threonine [extracellular space] <=> L-Threonine [periplasm]. L-threonine transport via diffusion (extracellular to periplasm), no gene assigned.
- L-Tryptophan [extracellular space] <=> L-Tryptophan [periplasm]. L-tryptophan transport via diffusion (extracellular to periplasm), no gene assigned.
- Thiosulfate [extracellular space] <=> Thiosulfate [periplasm]. Thiosulfate transport via diffusion (extracellular to periplasm), encoded by WP_006191421.1.
- L-Tyrosine [extracellular space] <=> L-Tyrosine [periplasm]. L-tyrosine transport via diffusion (extracellular to periplasm), no gene assigned.
- Uracil [extracellular space] <=> Uracil [periplasm]. Uracil transport via diffusion (extracellular to periplasm), no gene assigned.
- L-Valine [extracellular space] <=> L-Valine [periplasm]. L-valine transport via diffusion (extracellular to periplasm), encoded by WP_006191421.1.
- Zinc [extracellular space] <=> Zinc [periplasm]. Zinc (Zn+2) transport via diffusion (extracellular to periplasm), encoded by WP_006191421.1.